One subsystem of Prevotella ruminicola (ewi-byte/CowmunityModel), a genome-scale metabolic model of an organism or community that the file does not name: 10 reactions and 4 genes.
The model file names no subsystems; reactions are grouped by the subsystem or pathway that their identifiers have in BiGG, VMH, KEGG or MetaCyc, so a group may be only a fragment of its pathway.

1. (R)-Methylmalonyl-CoA CoA-carbonylmutase R00833, EC 5.4.99.2
   Succinyl-CoA <-> L-methylmalonyl-CoA  (cytosol_0)

2. Methylmalonyl CoA epimerase, EC 5.1.99.1
   L-methylmalonyl-CoA <-> D-methylmalonyl-CoA  (cytosol_0)
   Genes: fig|81582.3.peg.2079

3. L-Leucine:2-oxoglutarate aminotransferase, EC 2.6.1.42, 2.6.1.6, 2.6.1.67
   2-Oxoglutarate + L-Leucine <-> L-Glutamate + 4MOP  (cytosol_0)
   Genes: fig|81582.3.peg.838

4. L-Valine:2-oxoglutarate aminotransferase, EC 2.6.1.42, 2.6.1.6
   2-Oxoglutarate + L-Valine <-> L-Glutamate + 3-Methyl-2-oxobutanoate  (cytosol_0)
   Genes: fig|81582.3.peg.838

5. L-Isoleucine:2-oxoglutarate aminotransferase, EC 2.6.1.42
   2-Oxoglutarate + L-Isoleucine <-> L-Glutamate + 3MOP  (cytosol_0)
   Genes: fig|81582.3.peg.838

6. L-Valine:NAD+ oxidoreductase(deaminating), EC 1.4.1.-, 1.4.1.23, 1.4.1.9
   H2O + NAD + L-Valine <-> NADH + NH3 + H+ + 3-Methyl-2-oxobutanoate  (cytosol_0)

7. (2S)-alpha-Leucine 2,3-aminomutase, EC 5.4.3.7
   L-Leucine <-> L-beta-Leucine  (cytosol_0)
   Genes: fig|81582.3.peg.721

8. L-Valine:NAD+ oxidoreductase(deaminating), EC 1.4.1.-, 1.4.1.23, 1.4.1.9
   L-Valine + H2O + NAD -> M_2_Keto_isovalerate + NH3 + NADH  (cytosol_0)

9. (S)-Methylmalonate semialdehyde:NAD+ oxidoreductase (CoA-propanoylating), EC 1.2.1.27
   NAD + CoA + (2S)-2-methyl-3-oxopropanoate -> NADH + CO2 + Propionyl-CoA  (cytosol_0)

10. acetyl CoA propanoyl CoA 2 C acetyltransferase, EC 2.3.1.16, 2.3.1.9
   Acetyl-CoA + Propionyl-CoA <-> CoA + 2-Methylacetoacetyl-CoA  (cytosol_0)
   Genes: fig|81582.3.peg.631

Subsystem: Valine, leucine and isoleucine degradation